One subsystem of Lactobacillus agilis strain UMNLA4 (Tjmoutinho/Lactobacillus), a genome-scale metabolic model of Ligilactobacillus agilis: 4 reactions and 3 genes.
The model file names no subsystems; reactions are grouped by the subsystem or pathway that their identifiers have in BiGG, VMH, KEGG or MetaCyc, so a group may be only a fragment of its pathway.

1. 2-amino-4-hydroxy-6-hydroxymethyl-7,8-dihydropteridine-diphosphate:4-aminobenzoate 2-amino-4-hydroxydihydropteridine-6-methenyltransferase, EC 2.5.1.15
   ABEE + 2-Amino-4-hydroxy-6-hydroxymethyl-7-8-dihydropteridinediphosphate => PPi + H+ + Dihydropteroate  (cytosol)
   Genes: 1601_._13_._peg_._196 or 1601_._13_._peg_._197

2. 2-amino-4-hydroxy-6-hydroxymethyl-7,8-dihydropteridine:4-aminobenzoate 2-amino-4-hydroxydihydropteridine-6-methenyltransferase, EC 2.5.1.15
   ABEE + 6-hydroxymethyl dihydropterin <=> H2O + Dihydropteroate  (cytosol)
   Genes: 1601_._13_._peg_._196 or 1601_._13_._peg_._197

3. 7,8-dihydropteroate:L-glutamate ligase (ADP-forming), EC 6.3.2.12, 6.3.2.17
   ATP + L-Glutamate + Dihydropteroate => ADP + Phosphate + H+ + Dihydrofolate  (cytosol)
   Genes: 1601_._13_._peg_._1164 and 1601_._13_._peg_._1164

4. Tetrahydrofolate:L-glutamate gamma-ligase (ADP-forming), EC 6.3.2.17
   ATP + L-Glutamate + Tetrahydrofolate => ADP + Phosphate + H+ + THF-L-glutamate  (cytosol)
   Genes: 1601_._13_._peg_._1164 and 1601_._13_._peg_._1164

Genes: 1601_._13_._peg_._196, 1601_._13_._peg_._197, 1601_._13_._peg_._1164

Subsystem: Folate biosynthesis